A KEGG organism pathway
Organism: Enterobacter cloacae GGT036 (Prokaryotes > Bacteria > Enterobacteria > Enterobacter)
Genes are placed on KEGG's reference pathway by orthology. The organism may not use every step.

Reaction sequence 1:
(1) Ascorbate => L-Ascorbate 6-phosphate. Protein N(pi)-phospho-L-histidine + Ascorbate <=> Protein histidine + L-Ascorbate 6-phosphate (R07671, EC 2.7.1.194). Catalysed by ascorbate PTS system EIIA or EIIAB component: EC036_04140, EC036_31330; ascorbate PTS system EIIB component: EC036_04130, EC036_31320; ascorbate PTS system EIIC component: EC036_04120, EC036_31310.
(2) L-Ascorbate 6-phosphate => 3-Dehydro-L-gulonate 6-phosphate. L-Ascorbate 6-phosphate + H2O <=> 3-Dehydro-L-gulonate 6-phosphate (R07677, EC 3.1.1.-). Catalysed by L-ascorbate 6-phosphate lactonase: EC036_04110.
(3) 3-Dehydro-L-gulonate 6-phosphate => L-Xylulose 5-phosphate. 3-Dehydro-L-gulonate 6-phosphate + H+ <=> L-Xylulose 5-phosphate + CO2 (R07125, EC 4.1.1.85). Catalysed by 3-dehydro-L-gulonate-6-phosphate decarboxylase: EC036_01790, EC036_04150.
(4) L-Xylulose 5-phosphate => L-Ribulose 5-phosphate. L-Ribulose 5-phosphate <=> L-Xylulose 5-phosphate (R03244, EC 5.1.3.22). Catalysed by L-ribulose-5-phosphate 3-epimerase: EC036_01780, EC036_04160.
(5) L-Ribulose 5-phosphate <=> D-Xylulose 5-phosphate (R05850, EC 5.1.3.4). Catalysed by L-ribulose-5-phosphate 4-epimerase: EC036_01770, EC036_04170, EC036_06870.

Reaction sequence 2:
(1) UDP-glucose => UDP-glucuronate. UDP-glucose + H2O + 2 NAD+ <=> UDP-glucuronate + 2 NADH + 2 H+ (R00286, EC 1.1.1.22). Catalysed by UDPglucose 6-dehydrogenase: EC036_29180.
(2) UDP-glucuronate <=> UDP-D-galacturonate (R01385, EC 5.1.3.6). Catalysed by UDP-glucuronate 4-epimerase: EC036_29170.

Further reactions:
  D-Glucuronolactone <=> D-Glucarate. D-Glucuronolactone + NAD+ + 2 H2O <=> D-Glucarate + NADH + H+ (R02957, EC 1.2.1.3). Catalysed by aldehyde dehydrogenase (NAD+): EC036_05640.
  D-Glucarate <=> 5-Dehydro-4-deoxy-D-glucarate. D-Glucarate <=> 5-Dehydro-4-deoxy-D-glucarate + H2O (R02752, EC 4.2.1.40). Catalysed by glucarate dehydratase: EC036_35410.
  2,5-Dioxopentanoate <=> 2-Oxoglutarate. 2,5-Dioxopentanoate + NADP+ + H2O <=> 2-Oxoglutarate + NADPH + H+ (R00264, EC 1.2.1.3). Catalysed by aldehyde dehydrogenase (NAD+): EC036_05640.
  5-Dehydro-4-deoxy-D-glucarate <=> 2-Hydroxy-3-oxopropanoate + Pyruvate. 5-Dehydro-4-deoxy-D-glucarate <=> Pyruvate + 2-Hydroxy-3-oxopropanoate (R02754, EC 4.1.2.20). Catalysed by 2-dehydro-3-deoxyglucarate aldolase: EC036_38940.
  2-Hydroxy-3-oxopropanoate + Pyruvate <=> 2-Dehydro-3-deoxy-D-glucarate (R03277, EC 4.1.2.20). Catalysed by 2-dehydro-3-deoxyglucarate aldolase: EC036_38940.
  D-Glucarate <=> 2-Dehydro-3-deoxy-D-glucarate. D-Glucarate <=> 2-Dehydro-3-deoxy-D-glucarate + H2O (R08056, EC 4.2.1.40). Catalysed by glucarate dehydratase: EC036_35410.
  3-Dehydro-L-gulonate <=> (4R,5S)-4,5,6-Trihydroxy-2,3-dioxohexanoate. 3-Dehydro-L-gulonate + NAD+ <=> (4R,5S)-4,5,6-Trihydroxy-2,3-dioxohexanoate + NADH + H+ (R02637, EC 1.1.1.130). Catalysed by 3-dehydro-L-gulonate 2-dehydrogenase: EC036_01840.
  3-Dehydro-L-gulonate <=> (4R,5S)-4,5,6-Trihydroxy-2,3-dioxohexanoate. 3-Dehydro-L-gulonate + NADP+ <=> (4R,5S)-4,5,6-Trihydroxy-2,3-dioxohexanoate + NADPH + H+ (R02639, EC 1.1.1.130). Catalysed by 3-dehydro-L-gulonate 2-dehydrogenase: EC036_01840.
  D-Galactarate <=> 5-Dehydro-4-deoxy-D-glucarate. D-Galactarate <=> 5-Dehydro-4-deoxy-D-glucarate + H2O (R05608, EC 4.2.1.42). Catalysed by galactarate dehydratase: EC036_38950.
  3-Dehydro-L-gulonate => 3-Dehydro-L-gulonate 6-phosphate. 3-Dehydro-L-gulonate + ATP <=> 3-Dehydro-L-gulonate 6-phosphate + ADP (R07127, EC 2.7.1.53). Catalysed by L-xylulokinase: EC036_01800.

The pathway described above: Ascorbate and aldarate metabolism - Enterobacter cloacae GGT036
KEGG pathway eclg00053
Class: Metabolism > Carbohydrate metabolism

Modules complete in this genome:
  Ascorbate degradation, ascorbate => D-xylulose-5P (M00550)
  UDP-GlcA/GalA biosynthesis, UDP-Glc => UDP-GlcA => UDP-GalA (M00999)
